Organism: Rattus norvegicus
Category: Metabolic

Reactions
1. NADH + Dihydroxyacetone phosphate + Hydrogen Ion => NAD + Glycerol 3-phosphate; enzyme: Glycerol-3-phosphate dehydrogenase [NAD(+)], cytoplasmic (Gpd1l)
2. Tetradecanoyl-CoA + Glycerol 3-phosphate => Coenzyme A + LPA(14:0/0:0); enzyme: Glycerol-3-phosphate acyltransferase 2, mitochondrial (Gpat2)
3. Transport: LPA(14:0/0:0) [Mitochondrial Outer Membrane] => LPA(14:0/0:0) [Endoplasmic Reticulum Membrane]
4. Palmityl-CoA + LPA(14:0/0:0) => Coenzyme A + PA(14:0/16:0); enzyme: 1-acylglycerol-3-phosphate O-acyltransferase 1
5. Water + PA(14:0/16:0) => DG(14:0/16:0/0:0) + Phosphate; enzyme: Lipin 2
6. alpha-Linolenoyl-CoA + DG(14:0/16:0/0:0) => TG(14:0/16:0/18:3(9Z,12Z,15Z)) + Coenzyme A; enzyme: Diacylglycerol O-acyltransferase (Dgat1)

Linked pathways
Glycolysis via Dihydroxyacetone phosphate

Proteins
Glycerol-3-phosphate dehydrogenase [NAD(+)] (Gpd1l, D3ZAP9); Glycerol-3-phosphate acyltransferase 2, mitochondrial (Gpat2, D3ZI76); 1-acylglycerol-3-phosphate O-acyltransferase 1; Lipin 2; Diacylglycerol O-acyltransferase 1 (Dgat1, Q9ERM3)

Metabolites
Coenzyme A; DG(14:0/16:0/0:0); Dihydroxyacetone phosphate; Glycerol 3-phosphate; Hydrogen Ion; LPA(14:0/0:0); NAD; NADH; PA(14:0/16:0); Palmityl-CoA; Phosphate; TG(14:0/16:0/18:3(9Z,12Z,15Z)); Tetradecanoyl-CoA; Water; alpha-Linolenoyl-CoA

Summary
A triglyceride (TG, triacylglycerol, TAG, or triacylglyceride) is an ester derived from glycerol and three fatty acids. Triglycerides are the main constituents of body fat in humans and other animals, as well as vegetable fat. They are also present in the blood to enable the bidirectional transference of adipose fat and blood glucose from the liver, and are a major component of human skin oils (Wikipedia). De novo biosynthesis of triglycerides is also known as the phosphatidic acid pathway, and it is mainly associated with the liver and adipose tissue. All membrane-localized enzymes are coloured dark green in the image. First, dihydroxyacetone phosphate (or glycerone phosphate) from glycolysis is used by the cytosolic enzyme glycerol-3-phosphate dehydrogenase [NAD(+)] to synthesize sn-glycerol 3-phosphate. Second, the mitochondrial outer membrane enzyme glycerol-3-phosphate acyltransferase esterifies an acyl-group to the sn-1 position of sn-glycerol 3-phosphate to form 1-acyl-sn-glycerol 3-phosphate (lysophosphatidic acid or LPA). The next three steps are localized to the endoplasmic reticulum membrane. The enzyme 1-acyl-sn-glycerol-3-phosphate acyltransferase converts LPA into phosphatidic acid (1,2-diacyl-sn-glycerol 3-phosphate) by esterifying an acyl-group to the sn-2 position of the glycerol backbone. Next, magnesium-dependent phosphatidate phosphatase catalyzes the conversion of phosphatidic acid into diacylglycerol. Last, the enzyme diacylglycerol O-acyltransferase synthesizes triacylglycerol from diacylglycerol and a fatty acyl-CoA.

Pathway: De Novo Triacylglycerol Biosynthesis TG(14:0/16:0/18:3(9Z,12Z,15Z)) (SMP0088006, PW089025)